Organism: Bos taurus
Category: Metabolic

Description
A triglyceride (TG, triacylglycerol, TAG, or triacylglyceride) is an ester derived from glycerol and three fatty acids. Triglycerides are the main constituents of body fat in humans and other animals, as well as vegetable fat. They are also present in the blood to enable the bidirectional transference of adipose fat and blood glucose from the liver, and are a major component of human skin oils (Wikipedia). De novo biosynthesis of triglycerides is also known as the phosphatidic acid pathway, and it is mainly associated with the liver and adipose tissue. All membrane-localized enzymes are coloured dark green in the image. First, dihydroxyacetone phosphate (or glycerone phosphate) from glycolysis is used by the cytosolic enzyme glycerol-3-phosphate dehydrogenase [NAD(+)] to synthesize sn-glycerol 3-phosphate. Second, the mitochondrial outer membrane enzyme glycerol-3-phosphate acyltransferase esterifies an acyl-group to the sn-1 position of sn-glycerol 3-phosphate to form 1-acyl-sn-glycerol 3-phosphate (lysophosphatidic acid or LPA). The next three steps are localized to the endoplasmic reticulum membrane. The enzyme 1-acyl-sn-glycerol-3-phosphate acyltransferase converts LPA into phosphatidic acid (1,2-diacyl-sn-glycerol 3-phosphate) by esterifying an acyl-group to the sn-2 position of the glycerol backbone. Next, magnesium-dependent phosphatidate phosphatase catalyzes the conversion of phosphatidic acid into diacylglycerol. Last, the enzyme diacylglycerol O-acyltransferase synthesizes triacylglycerol from diacylglycerol and a fatty acyl-CoA.

Proteins
Glycerol-3-phosphate dehydrogenase [NAD(+)], cytoplasmic (GPD1, Q5EA88); Dihydroxyacetone phosphate acyltransferase (GNPAT, A4IF87); Lipin 1 (LPIN1, E1BPE8); Diacylglycerol O-acyltransferase 1 (DGAT1, Q8MK44); 1-acyl-sn-glycerol-3-phosphate acyltransferase alpha (AGPAT1, Q95JH2)

Metabolites
Adrenoyl-CoA; Coenzyme A; DG(18:0/18:2(9Z,12Z)/0:0); Dihydroxyacetone phosphate; Glycerol 3-phosphate; Hydrogen Ion; LPA(18:0/0:0); Linoleoyl-CoA; NAD; NADH; PA(18:0/18:2(9Z,12Z)); Phosphate; Stearoyl-CoA; TG(18:0/18:2(9Z,12Z)/22:4(7Z,10Z,13Z,16Z)); Water

Reactions
1. NADH + Dihydroxyacetone phosphate + Hydrogen Ion => NAD + Glycerol 3-phosphate; enzyme: Glycerol-3-phosphate dehydrogenase [NAD(+)], cytoplasmic (GPD1)
2. Stearoyl-CoA + Glycerol 3-phosphate => Coenzyme A + LPA(18:0/0:0); enzyme: Dihydroxyacetone phosphate acyltransferase (GNPAT)
3. Transport: LPA(18:0/0:0) [Mitochondrial Outer Membrane] => LPA(18:0/0:0) [Endoplasmic Reticulum Membrane]
4. Linoleoyl-CoA + LPA(18:0/0:0) => Coenzyme A + PA(18:0/18:2(9Z,12Z)); enzyme: 1-acyl-sn-glycerol-3-phosphate acyltransferase alpha (AGPAT1)
5. Water + PA(18:0/18:2(9Z,12Z)) => DG(18:0/18:2(9Z,12Z)/0:0) + Phosphate; enzyme: Lipin 1 (LPIN1)
6. DG(18:0/18:2(9Z,12Z)/0:0) + Adrenoyl-CoA => Coenzyme A + TG(18:0/18:2(9Z,12Z)/22:4(7Z,10Z,13Z,16Z)); enzyme: Diacylglycerol O-acyltransferase 1 (DGAT1)

Linked pathways
Glycolysis via Dihydroxyacetone phosphate

Pathway: De Novo Triacylglycerol Biosynthesis TG(18:0/18:2(9Z,12Z)/22:4(7Z,10Z,13Z,16Z)) (SMP0074631, PW075647)